Path2Models BMID000000140579: Tryptophan metabolism
Organism: Acidiphilium multivorum (strain DSM 11245 / JCM 8867 / AIU301)
13 reactions and 32 genes.
The model assigns no subsystems; reactions are grouped by the KEGG pathway of their KEGG reaction, so a group may be only a fragment of its pathway. Arrows are two-way because the pipeline did not curate directions.

reaction | equation | compartment | EC | gene rule | PMID
MNXR1863_i: (S)-3-Hydroxybutanoyl-CoA hydro-lyase | H2O + crotonoyl-CoA(4-) ⇌ (S)-3-hydroxybutanoyl-CoA(4-) | intracellular | 4.2.1.-, 4.2.1.116, 4.2.1.17, 4.2.1.55 | ACMV_12450 or ACMV_14970 or MetaCyc_GI8V_6_MONOMER | -
MNXR2899_i: (S)-3-Hydroxybutanoyl-CoA:NAD+ oxidoreductase | H(+) + NADH(2-) + acetoacetyl-CoA(4-) ⇌ (S)-3-hydroxybutanoyl-CoA(4-) + NAD(+) | intracellular | 1.1.1.157, 1.1.1.211, 1.1.1.35 | ACMV_00060 or ACMV_02820 or ACMV_01710 | -
MNXR103_i: 2-oxoadipate dehydrogenase complex | CoA + 2-oxoadipate(2-) + NAD(+) ⇌ NADH(2-) + CO(2) + glutaryl-CoA(5-) | intracellular | 1.2.1.52, 1.2.4.2, 1.8.1.4, 2.3.1.61 | ACMV_16680 | -
MNXR58248_i: Glutaryl-CoA:(acceptor) 2,3-oxidoreductase (decarboxylating) | CO(2) + crotonoyl-CoA(4-) + a reduced electron-transfer flavoprotein ⇌ Electron-transferring flavoprotein + glutaryl-CoA(5-) | intracellular | 1.3.8.6, 1.3.99.7 | ACMV_10560 | -
MNXR7538_i: L-tryptophan:oxygen 2-oxidoreductase (decarboxylating) | dioxygen + L-tryptophan zwitterion ⇌ CO(2) + H2O + indole-3-acetamide | intracellular | 1.13.12.3 | ACMV_29960 or MetaCyc_GI8V_3047_MONOMER | -
MNXR15529_i: Indole-3-acetamide hydro-lyase | indole-3-acetamide ⇌ indole-3-acetonitrile + H2O | intracellular | 4.2.1.84 | ACMV_08140 or MetaCyc_GI8V_822_MONOMER or MetaCyc_GI8V_823_MONOMER or MetaCyc_GI8V_824_MONOMER | -
MNXR55042_i: Indole-3-acetamide amidohydrolase | H2O + indole-3-acetamide ⇌ NH4(+) + indole-3-acetate | intracellular | 3.5.1.4 | ACMV_02690 or ACMV_14540 or ACMV_32720 or MetaCyc_GI8V_274_MONOMER or MetaCyc_GI8V_1273_MONOMER or MetaCyc_GI8V_1475_MONOMER or MetaCyc_GI8V_1492_MONOMER or MetaCyc_GI8V_2700_MONOMER or MetaCyc_GI8V_2778_MONOMER or MetaCyc_GI8V_3154_MONOMER or MetaCyc_GI8V_3328_MONOMER | -
MNXR280_i: 5-Hydroxykynurenamine:oxygen oxidoreductase(deaminating)(flavin-containing) | H2O + 5-hydroxykynurenamine + dioxygen ⇌ NH4(+) + H2O + hydrogen peroxide + quinoline-4,6-diol | intracellular | 1.4.3.4 | ACMV_22140 | -
MNXR54910_i: 3-Hydroxykynurenamine:oxygen oxidoreductase(deaminating)(flavin-containing) | dioxygen + 3-Hydroxykynurenamine ⇌ NH4(+) + hydrogen peroxide + quinoline-4,8-diol | intracellular | 1.4.3.4 | ACMV_22140 | -
MNXR276_i: 5-Hydroxytryptamine:oxygen oxidoreductase(deaminating)(flavin-containing) | H(+) + H2O + serotonin + dioxygen ⇌ H(+) + (5-hydroxyindol-3-yl)acetaldehyde + NH4(+) + hydrogen peroxide | intracellular | 1.4.3.21, 1.4.3.22, 1.4.3.4 | ACMV_22140 | -
MNXR5148_i: Tryptamine:oxygen oxidoreductase(deaminating) | H(+) + H2O + dioxygen + tryptaminium ⇌ H(+) + NH4(+) + hydrogen peroxide + indole-3-acetaldehyde | intracellular | 1.4.3.21, 1.4.3.22, 1.4.3.4 | ACMV_22140 | -
MNXR341_i: Acetyl-CoA:acetyl-CoA C-acetyltransferase | CoA + acetoacetyl-CoA(4-) ⇌ 2 acetyl-CoA(4-) | intracellular | 2.3.1.16, 2.3.1.9 | ACMV_12970 or ACMV_16220 or ACMV_25100 or ACMV_27250 | -
MNXR46091_i: R02670 | 2 H(+) + 2 hydrogen peroxide + 2 superoxide + Cinnavalininate ⇌ 2 3-hydroxyanthranilate + 4 dioxygen | intracellular | 1.11.1.21, 1.11.1.6 | ACMV_07490 or ACMV_20920 | -